Cardiolipin Biosynthesis CL(8:0/18:0/i-19:0/a-25:0) (SMP0239538)

Organism: Homo sapiens
Category: Metabolite Pathway / Metabolic

Summary:
Cardiolipin (CL) is an important component of the inner mitochondrial membrane where it constitutes about 20% of the total lipid composition. It is essential for the optimal function of numerous enzymes that are involved in mitochondrial energy metabolism (Wikipedia). Cardiolipin biosynthesis occurs mainly in the mitochondria, but there also exists an alternative synthesis route for CDP-diacylglycerol that takes place in the endoplasmic reticulum. This second route may supplement this pathway. All membrane-localized enzymes are coloured dark green in the image. First, dihydroxyacetone phosphate (or glycerone phosphate) from glycolysis is used by the cytosolic enzyme glycerol-3-phosphate dehydrogenase [NAD(+)] to synthesize sn-glycerol 3-phosphate. Second, the mitochondrial outer membrane enzyme glycerol-3-phosphate acyltransferase esterifies an acyl-group to the sn-1 position of sn-glycerol 3-phosphate to form 1-acyl-sn-glycerol 3-phosphate (lysophosphatidic acid or LPA). Third, the enzyme 1-acyl-sn-glycerol-3-phosphate acyltransferase converts LPA into phosphatidic acid (PA or 1,2-diacyl-sn-glycerol 3-phosphate) by esterifying an acyl-group to the sn-2 position of the glycerol backbone. PA is then transferred to the inner mitochondrial membrane to continue cardiolipin synthesis. Fourth, magnesium-dependent phosphatidate cytidylyltransferase catalyzes the conversion of PA into CDP-diacylglycerol. Fifth, CDP-diacylglycerol--glycerol-3-phosphate 3-phosphatidyltransferase synthesizes phosphatidylglycerophosphate (PGP). Sixth, phosphatidylglycerophosphatase and protein-tyrosine phosphatase dephosphorylates PGP to form phosphatidylglycerol (PG). Last, cardiolipin synthase catalyzes the synthesis of cardiolipin by transferring a phosphatidyl group from a second CDP-diacylglycerol to PG. It requires a divalent metal cation cofactor.

Reactions among these elements:
1. Dihydroxyacetone phosphate + NADH => Glycerol 3-phosphate + NAD; catalysed by Glycerol-3-phosphate dehydrogenase [NAD(+)], cytoplasmic (GPD1)
2. Octanoyl-CoA + Glycerol 3-phosphate => Coenzyme A + LysoPA(8:0/0:0); catalysed by Glycerol-3-phosphate acyltransferase (GPAM)
3. LysoPA(8:0/0:0) + Stearoyl-CoA => Coenzyme A + PA(8:0/18:0); catalysed by 1-Acyl-sn-glycerol-3-phosphate acyltransferase epsilon

Proteins:
Glycerol-3-phosphate dehydrogenase [NAD(+)], cytoplasmic (GPD1, P21695); 1-Acyl-sn-glycerol-3-phosphate acyltransferase epsilon (AGPAT5, Q9NUQ2); Phosphatidate cytidylyltransferase 2 (CDS2, O95674); CDP-diacylglycerol--glycerol-3-phosphate 3-phosphatidyltransferase, mitochondrial (PGS1, Q32NB8); Phosphatidylglycerophosphatase and protein-tyrosine phosphatase 1 (PTPMT1, Q8WUK0); Cardiolipin synthase (CRLS1, Q9UJA2); Glycerol-3-phosphate acyltransferase

Genes in the diagram:
GPAM

Metabolites:
CDP-DG(i-19:0/a-25:0); Coenzyme A; Cytidine monophosphate; Cytidine triphosphate; Dihydroxyacetone phosphate; Glycerol 3-phosphate; Hydrogen Ion; LysoPA(8:0/0:0); NAD; NADH; Octanoyl-CoA; PA(8:0/18:0); PG(16:0/16:0); Phosphate; Pyrophosphate; Stearoyl-CoA; Water

References:
PMID 16678169, PMID 21173190, PMID 22409430, PMID 18238778, PMID 24549054, PMID 7772607, PMID 14702039, PMID 17974005